Peptidoglycan biosynthesis in Sulfurimonas denitrificans DSM 1251
Subsystem of Thiomicrospira denitrificans ATCC 33889 (ModelSEED/ProjectNotebooks), a genome-scale metabolic model of Sulfurimonas denitrificans DSM 1251. It holds 6 reactions and 4 genes.
The model file names no subsystems; reactions are grouped by the subsystem or pathway that their identifiers have in BiGG, VMH, KEGG or MetaCyc, so a group may be only a fragment of its pathway.

- H2O + Bactoprenyl diphosphate => Undecaprenylphosphate + H+ + Phosphate in the cytosol. Undecaprenyl-diphosphate phosphohydrolase (EC 3.6.1.27), encoded by peg_94.
- Undecaprenylphosphate + UDP-N-acetylmuramoyl-L-alanyl-D-glutamyl-6-carboxy-L-lysyl-D-alanyl- D-alanine <=> Undecaprenyl-diphospho-N-acetylmuramoyl-L-alanyl-D-glutamyl-meso-2-6-diaminopimeloyl-D-alanyl-D-alanine + UMP in the cytosol. UDPMurAc(oyl-L-Ala-D-gamma-Glu-L-Lys-D-Ala-D-Ala):undecaprenyl- (EC 2.7.8.13), encoded by peg_1100.
- UDPMurAc(oyl-L-Ala-D-gamma-Glu-L-Lys-D-Ala-D-Ala) + Undecaprenylphosphate <=> MurAc(oyl-L-Ala-D-gamma-Glu-L-Lys-D-Ala-D-Ala)-diphospho- undecaprenol + UMP in the cytosol. UDPMurAc(oyl-L-Ala-D-gamma-Glu-L-Lys-D-Ala-D-Ala):undecaprenyl- (EC 2.7.8.13), encoded by peg_1100.
- MurAc(oyl-L-Ala-D-gamma-Glu-L-Lys-D-Ala-D-Ala)-diphospho- undecaprenol + UDP-N-acetylglucosamine <=> Undecaprenyl-diphospho-N-acetylmuramoyl-(N-acetylglucosamine)-L-alanyl-gamma-D-glutamyl-L-lysyl-D-alanyl-D-alanine + UDP in the cytosol. UDP-N-acetylglucosamine-N-acetylmuramyl-(pentapeptide)pyrophosphoryl-undecaprenol N-acetylglucosamine transferase (EC 2.4.1.227), encoded by peg_1589.
- ATP + Undecaprenyl-diphospho-N-acetylmuramoyl-(N-acetylglucosamine)-L-alanyl-gamma-D-glutamyl-L-lysyl-D-alanyl-D-alanine + NH3 => ADP + Undecaprenyl-diphospho-N-acetylmuramoyl-(N-acetylglucosamine)-L-alanyl-D-isoglutaminyl-L-lysyl-D-alanyl-D-alanine + H+ + Phosphate in the cytosol. Undecaprenyl-diphospho-N-acetylmuramoyl-(N-acetylglucosamine)- (EC 6.3.5.-), encoded by peg_1980.
- Undecaprenyl-diphospho-N-acetylmuramoyl-L-alanyl-D-glutamyl-meso-2-6-diaminopimeloyl-D-alanyl-D-alanine + UDP-N-acetylglucosamine <=> Undecaprenyl-diphospho-N-acetylmuramoyl--N-acetylglucosamine-L-ala-D-glu-meso-2-6-diaminopimeloyl-D-ala-D-ala + UDP in the cytosol. UDP-N-acetylglucosamine-N-acetylmuramyl-(pentapeptide)pyrophosphoryl-undecaprenol N-acetylglucosamine transferase (EC 2.4.1.227), encoded by peg_1589.

Genes: peg_1589, peg_1980, peg_94, peg_1100